De Novo Triacylglycerol Biosynthesis TG(18:4(6Z,9Z,12Z,15Z)/20:3(8Z,11Z,14Z)/22:5(4Z,7Z,10Z,13Z,16Z)) (SMP0076099, PW077115)

Organism: Bos taurus
Category: Metabolic

Description:
A triglyceride (TG, triacylglycerol, TAG, or triacylglyceride) is an ester derived from glycerol and three fatty acids. Triglycerides are the main constituents of body fat in humans and other animals, as well as vegetable fat. They are also present in the blood to enable the bidirectional transference of adipose fat and blood glucose from the liver, and are a major component of human skin oils (Wikipedia). De novo biosynthesis of triglycerides is also known as the phosphatidic acid pathway, and it is mainly associated with the liver and adipose tissue. All membrane-localized enzymes are coloured dark green in the image. First, dihydroxyacetone phosphate (or glycerone phosphate) from glycolysis is used by the cytosolic enzyme glycerol-3-phosphate dehydrogenase [NAD(+)] to synthesize sn-glycerol 3-phosphate. Second, the mitochondrial outer membrane enzyme glycerol-3-phosphate acyltransferase esterifies an acyl-group to the sn-1 position of sn-glycerol 3-phosphate to form 1-acyl-sn-glycerol 3-phosphate (lysophosphatidic acid or LPA). The next three steps are localized to the endoplasmic reticulum membrane. The enzyme 1-acyl-sn-glycerol-3-phosphate acyltransferase converts LPA into phosphatidic acid (1,2-diacyl-sn-glycerol 3-phosphate) by esterifying an acyl-group to the sn-2 position of the glycerol backbone. Next, magnesium-dependent phosphatidate phosphatase catalyzes the conversion of phosphatidic acid into diacylglycerol. Last, the enzyme diacylglycerol O-acyltransferase synthesizes triacylglycerol from diacylglycerol and a fatty acyl-CoA.

Reactions:
1. NADH + Dihydroxyacetone phosphate + Hydrogen Ion => NAD + Glycerol 3-phosphate; catalysed by Glycerol-3-phosphate dehydrogenase [NAD(+)], cytoplasmic (GPD1)
2. Glycerol 3-phosphate + Stearidonoyl-CoA => Coenzyme A + LPA(18:4(6Z,9Z,12Z,15Z)/0:0); catalysed by Dihydroxyacetone phosphate acyltransferase (GNPAT)
3. Transport: LPA(18:4(6Z,9Z,12Z,15Z)/0:0) [Mitochondrial Outer Membrane] => LPA(18:4(6Z,9Z,12Z,15Z)/0:0) [Endoplasmic Reticulum Membrane]
4. Dihomo-gamma-Linolenoyl-CoA + LPA(18:4(6Z,9Z,12Z,15Z)/0:0) => Coenzyme A + PA(18:4(6Z,9Z,12Z,15Z)/20:3(8Z,11Z,14Z)); catalysed by 1-acyl-sn-glycerol-3-phosphate acyltransferase alpha (AGPAT1)
5. Water + PA(18:4(6Z,9Z,12Z,15Z)/20:3(8Z,11Z,14Z)) => DG(18:4(6Z,9Z,12Z,15Z)/20:3(8Z,11Z,14Z)/0:0) + Phosphate; catalysed by Lipin 1 (LPIN1)
6. Osbondoyl-CoA + DG(18:4(6Z,9Z,12Z,15Z)/20:3(8Z,11Z,14Z)/0:0) => Coenzyme A + TG(18:4(6Z,9Z,12Z,15Z)/20:3(8Z,11Z,14Z)/22:5(4Z,7Z,10Z,13Z,16Z)); catalysed by Diacylglycerol O-acyltransferase 1 (DGAT1)

Linked pathways:
Glycolysis via Dihydroxyacetone phosphate

Proteins:
Glycerol-3-phosphate dehydrogenase [NAD(+)], cytoplasmic (GPD1, Q5EA88); Dihydroxyacetone phosphate acyltransferase (GNPAT, A4IF87); Lipin 1 (LPIN1, E1BPE8); Diacylglycerol O-acyltransferase 1 (DGAT1, Q8MK44); 1-acyl-sn-glycerol-3-phosphate acyltransferase alpha (AGPAT1, Q95JH2)

Metabolites:
Coenzyme A; DG(18:4(6Z,9Z,12Z,15Z)/20:3(8Z,11Z,14Z)/0:0); Dihomo-gamma-Linolenoyl-CoA; Dihydroxyacetone phosphate; Glycerol 3-phosphate; Hydrogen Ion; LPA(18:4(6Z,9Z,12Z,15Z)/0:0); NAD; NADH; Osbondoyl-CoA; PA(18:4(6Z,9Z,12Z,15Z)/20:3(8Z,11Z,14Z)); Phosphate; Stearidonoyl-CoA; TG(18:4(6Z,9Z,12Z,15Z)/20:3(8Z,11Z,14Z)/22:5(4Z,7Z,10Z,13Z,16Z)); Water